A KEGG organism pathway
Organism: Pseudomonas aeruginosa PA38182 (Prokaryotes > Bacteria > other Gammaproteobacteria > Pseudomonas)
The steps and any description are KEGG's general ones. This genome's genes are matched to them by orthology.
Only part of this genome's gene assignments is listed here.

[Reaction sequence 1]
1) L-Aspartate => 4-Phospho-L-aspartate. ATP + L-Aspartate <=> ADP + 4-Phospho-L-aspartate (R00480, EC 2.7.2.4). Catalysed by aspartate kinase: BN889_00945.
2) 4-Phospho-L-aspartate => L-Aspartate 4-semialdehyde. L-Aspartate 4-semialdehyde + Orthophosphate + NADP+ <=> 4-Phospho-L-aspartate + NADPH + H+ (R02291, EC 1.2.1.11). Catalysed by aspartate-semialdehyde dehydrogenase: asd (BN889_03482).
3) L-Aspartate 4-semialdehyde => (2S,4S)-4-Hydroxy-2,3,4,5-tetrahydrodipicolinate. L-Aspartate 4-semialdehyde + Pyruvate <=> (2S,4S)-4-Hydroxy-2,3,4,5-tetrahydrodipicolinate + H2O (R10147, EC 4.3.3.7). Catalysed by 4-hydroxy-tetrahydrodipicolinate synthase: BN889_00271, dapA (BN889_01062), BN889_02043, BN889_04658.
4) (2S,4S)-4-Hydroxy-2,3,4,5-tetrahydrodipicolinate => 2,3,4,5-Tetrahydrodipicolinate. 2,3,4,5-Tetrahydrodipicolinate + NAD+ + H2O <=> (2S,4S)-4-Hydroxy-2,3,4,5-tetrahydrodipicolinate + NADH + H+ (R04198, EC 1.17.1.8). Catalysed by 4-hydroxy-tetrahydrodipicolinate reductase: dapB (BN889_05299). Alternatively: 2,3,4,5-Tetrahydrodipicolinate + NADP+ + H2O <=> (2S,4S)-4-Hydroxy-2,3,4,5-tetrahydrodipicolinate + NADPH + H+ (R04199, EC 1.17.1.8). Catalysed by 4-hydroxy-tetrahydrodipicolinate reductase: dapB.
5) 2,3,4,5-Tetrahydrodipicolinate => N-Succinyl-2-L-amino-6-oxoheptanedioate. Succinyl-CoA + 2,3,4,5-Tetrahydrodipicolinate + H2O <=> CoA + N-Succinyl-2-L-amino-6-oxoheptanedioate (R04365, EC 2.3.1.117). Catalysed by 2,3,4,5-tetrahydropyridine-2,6-dicarboxylate N-succinyltransferase: dapD (BN889_04057).
6) N-Succinyl-2-L-amino-6-oxoheptanedioate <=> N-Succinyl-LL-2,6-diaminoheptanedioate. N-Succinyl-LL-2,6-diaminoheptanedioate + 2-Oxoglutarate <=> N-Succinyl-2-L-amino-6-oxoheptanedioate + L-Glutamate (R04475, EC 2.6.1.17). Catalysed by acetylornithine/N-succinyldiaminopimelate aminotransferase: BN889_00612; N-succinyldiaminopimelate aminotransferase: BN889_04050.
7) N-Succinyl-LL-2,6-diaminoheptanedioate => LL-2,6-Diaminoheptanedioate. N-Succinyl-LL-2,6-diaminoheptanedioate + H2O <=> Succinate + LL-2,6-Diaminoheptanedioate (R02734, EC 3.5.1.18). Catalysed by succinyl-diaminopimelate desuccinylase: dapE (BN889_01241).
8) LL-2,6-Diaminoheptanedioate <=> meso-2,6-Diaminoheptanedioate (R02735, EC 5.1.1.7). Catalysed by diaminopimelate epimerase: dapF (BN889_06213).
9) meso-2,6-Diaminoheptanedioate => L-Lysine. meso-2,6-Diaminoheptanedioate <=> L-Lysine + CO2 (R00451, EC 4.1.1.20). Catalysed by diaminopimelate decarboxylase: lysA (BN889_06212).

[Further reactions]
  meso-2,6-Diaminoheptanedioate => UDP-N-acetylmuramoyl-L-alanyl-gamma-D-glutamyl-meso-2,6-diaminopimelate. ATP + UDP-N-acetylmuramoyl-L-alanyl-D-glutamate + meso-2,6-Diaminoheptanedioate <=> ADP + Orthophosphate + UDP-N-acetylmuramoyl-L-alanyl-gamma-D-glutamyl-meso-2,6-diaminopimelate (R02788, EC 6.3.2.13). Catalysed by UDP-N-acetylmuramoyl-L-alanyl-D-glutamate--2,6-diaminopimelate ligase: murE_1 (BN889_04911).
  UDP-N-acetylmuramoyl-L-alanyl-gamma-D-glutamyl-meso-2,6-diaminopimelate => UDP-N-acetylmuramoyl-L-alanyl-D-glutamyl-6-carboxy-L-lysyl-D-alanyl-D-alanine. ATP + UDP-N-acetylmuramoyl-L-alanyl-gamma-D-glutamyl-meso-2,6-diaminopimelate + D-Alanyl-D-alanine <=> ADP + Orthophosphate + UDP-N-acetylmuramoyl-L-alanyl-D-glutamyl-6-carboxy-L-lysyl-D-alanyl-D-alanine (R04617, EC 6.3.2.10). Catalysed by UDP-N-acetylmuramoyl-tripeptide--D-alanyl-D-alanine ligase: murF (BN889_04910).
  L-Homoserine <=> L-Aspartate 4-semialdehyde. L-Homoserine + NAD+ <=> L-Aspartate 4-semialdehyde + NADH + H+ (R01773, EC 1.1.1.3). Catalysed by homoserine dehydrogenase: BN889_04131.
  L-Homoserine <=> L-Aspartate 4-semialdehyde. L-Homoserine + NADP+ <=> L-Aspartate 4-semialdehyde + NADPH + H+ (R01775, EC 1.1.1.3). Catalysed by homoserine dehydrogenase: BN889_04131.

The pathway described above: Lysine biosynthesis - Pseudomonas aeruginosa PA38182
KEGG pathway paeu00300
Class: Metabolism > Amino acid metabolism

[Modules complete in this genome]
  Lysine biosynthesis, succinyl-DAP pathway, aspartate => lysine (M00016)
